A KEGG organism pathway
Organism: Pseudomonas imrae (Prokaryotes > Bacteria > other Gammaproteobacteria > Pseudomonas)
Projected from a reference pathway through KEGG orthologs, so not all of it need apply to this organism.
Only part of this genome's gene assignments is listed here. (part 2 of 2)

[Further reactions]
* dTDP-glucose <=> dTDP-4-oxo-6-deoxy-D-glucose. dTDP-glucose <=> dTDP-4-oxo-6-deoxy-D-glucose + H2O (R06513, EC 4.2.1.46). Catalysed by dTDP-glucose 4,6-dehydratase: rfbB (OQ460_02230).
* Prephenate <=> L-Arogenate. Oxaloacetate + L-Arogenate <=> L-Aspartate + Prephenate (R01731, EC 2.6.1.57). Catalysed by aromatic-amino-acid transaminase: OQ460_16625.
* L-Arogenate <=> L-Phenylalanine. L-Arogenate <=> L-Phenylalanine + H2O + CO2 (R00691, EC 4.2.1.51). Catalysed by chorismate mutase / prephenate dehydratase: pheA.
* 3-Dehydroshikimate <=> 3,4-Dihydroxybenzoate. 3-Dehydroshikimate <=> 3,4-Dihydroxybenzoate + H2O (R01627, EC 4.2.1.118). Catalysed by 3-dehydroshikimate dehydratase: quiC (OQ460_21910).
* L-Glutamate + L-Cysteine => gamma-L-Glutamyl-L-cysteine. ATP + L-Glutamate + L-Cysteine <=> ADP + Orthophosphate + gamma-L-Glutamyl-L-cysteine (R00894, EC 6.3.2.2). Catalysed by glutamate---cysteine ligase: gshA (OQ460_02085).
* trans,trans-Farnesyl diphosphate <=> di-trans,poly-cis-Undecaprenyl diphosphate. trans,trans-Farnesyl diphosphate + 8 Isopentenyl diphosphate <=> di-trans,poly-cis-Undecaprenyl diphosphate + 8 Diphosphate (R06447, EC 2.5.1.31). Catalysed by undecaprenyl diphosphate synthase: uppS (OQ460_19425).
* trans,trans-Farnesyl diphosphate <=> (+)-epi-Isozizaene. trans,trans-Farnesyl diphosphate <=> (+)-epi-Isozizaene + Diphosphate (R07830, EC 4.2.3.37). Catalysed by epi-isozizaene synthase: OQ460_12000.
* Acetyl-CoA <=> Malonyl-CoA. ATP + Acetyl-CoA + HCO3- <=> ADP + Orthophosphate + Malonyl-CoA (R00742, EC 6.4.1.2). Catalysed by acetyl-CoA carboxylase, biotin carboxylase subunit: accC (OQ460_03865); acetyl-CoA carboxylase carboxyl transferase subunit beta: accD (OQ460_16500); acetyl-CoA carboxylase biotin carboxyl carrier protein: accB (OQ460_03870).
* cis-beta-D-Glucosyl-2-hydroxycinnamate <=> cis-2-Hydroxycinnamate. cis-beta-D-Glucosyl-2-hydroxycinnamate + H2O <=> cis-2-Hydroxycinnamate + D-Glucose (R04998, EC 3.2.1.21). Catalysed by beta-glucosidase: bglX (OQ460_18890).
* Acetaldehyde <=> Acetate. Acetaldehyde + NADP+ + H2O <=> Acetate + NADPH + H+ (R00711, EC 1.2.1.-). Catalysed by aldehyde dehydrogenase: OQ460_22275.
* 4-Hydroxybenzoyl-CoA <=> 4-Hydroxybenzoate. 4-Hydroxybenzoyl-CoA + H2O <=> 4-Hydroxybenzoate + CoA (R01301, EC 3.1.2.23). Catalysed by 4-hydroxybenzoyl-CoA thioesterase: ybgC (OQ460_06680).
* Pyruvate <=> Phosphoenolpyruvate. ATP + Pyruvate <=> ADP + Phosphoenolpyruvate (R00200, EC 2.7.1.40). Catalysed by pyruvate kinase: pyk (OQ460_06500), pyk (OQ460_17625).
* Pyruvate <=> Acetyl-CoA. Pyruvate + CoA + NAD+ <=> Acetyl-CoA + CO2 + NADH + H+ (R00209, EC 1.2.1.104). Catalysed by pyruvate dehydrogenase E1 component: aceE (OQ460_03130), mdeB (OQ460_11290), aceE (OQ460_12395), aceE (OQ460_15240); dihydrolipoyl dehydrogenase: lpdA; pyruvate dehydrogenase E2 component (dihydrolipoyllysine-residue acetyltransferase): aceF (OQ460_03125).
* 4-Coumarate <=> 4-Hydroxystyrene. 4-Coumarate <=> 4-Hydroxystyrene + CO2 (R02952, EC 4.1.1.102). Catalysed by flavin prenyltransferase: ubiX.
* L-Tyrosine <=> 3-(4-Hydroxyphenyl)pyruvate. L-Tyrosine + 2-Oxoglutarate <=> 3-(4-Hydroxyphenyl)pyruvate + L-Glutamate (R00734, EC 2.6.1.57). Catalysed by aromatic-amino-acid transaminase: OQ460_16625.
* Dimethylallyl diphosphate <=> tRNA containing 6-isopentenyladenosine. Dimethylallyl diphosphate + tRNA adenine <=> Diphosphate + tRNA containing 6-isopentenyladenosine (R01122, EC 2.5.1.75). Catalysed by tRNA dimethylallyltransferase: miaA (OQ460_03395).
* Menaquinone <=> Menaquinol. Menaquinone + H+ + NADH <=> Menaquinol + NAD+ (R02964, EC 1.6.5.2). Catalysed by NAD(P)H dehydrogenase (quinone): wrbA (OQ460_07685).
* Phylloquinol <=> Phylloquinone. Phylloquinone + NADH + H+ <=> Phylloquinol + NAD+ (R03816, EC 1.6.5.2). Catalysed by NAD(P)H dehydrogenase (quinone): wrbA.
* Diacetyl <=> (S)-Acetoin. Diacetyl + NADH + H+ <=> (S)-Acetoin + NAD+ (R09078, EC 1.1.1.304). Catalysed by meso-butanediol dehydrogenase / (S,S)-butanediol dehydrogenase / diacetyl reductase: OQ460_15975.
* L-Valine <=> 3-Methyl-2-oxobutanoic acid. L-Valine + Pyruvate <=> 3-Methyl-2-oxobutanoic acid + L-Alanine (R01215, EC 2.6.1.66). Catalysed by alanine-synthesizing transaminase: OQ460_09735.
* 2-Oxoglutarate <=> Succinyl-CoA. 2-Oxoglutarate + CoA + NAD+ <=> Succinyl-CoA + CO2 + NADH + H+ (R08549, EC 1.2.1.105). Catalysed by 2-oxoglutarate dehydrogenase E1 component: OQ460_17525; dihydrolipoyl dehydrogenase: lpdA; 2-oxoglutarate dehydrogenase E2 component (dihydrolipoamide succinyltransferase): odhB (OQ460_17520).
* L-Glutamate <=> 2-Oxoglutarate. 2 L-Glutamate + NADP+ <=> L-Glutamine + 2-Oxoglutarate + NADPH + H+ (R00114, EC 1.4.1.13). Catalysed by glutamate synthase (NADPH) large chain: gltB (OQ460_02925).
* L-Glutamate <=> L-Glutamyl 5-phosphate. ATP + L-Glutamate <=> ADP + L-Glutamyl 5-phosphate (R00239, EC 2.7.2.11). Catalysed by glutamate 5-kinase: proB (OQ460_21695).
* L-Glutamate <=> N-Acetyl-L-glutamate. Acetyl-CoA + L-Glutamate <=> CoA + N-Acetyl-L-glutamate (R00259, EC 2.3.1.1). Catalysed by amino-acid N-acetyltransferase: argA (OQ460_24410).
* N-Acetyl-L-glutamate <=> N-Acetyl-L-glutamate 5-phosphate. ATP + N-Acetyl-L-glutamate <=> ADP + N-Acetyl-L-glutamate 5-phosphate (R02649, EC 2.7.2.8). Catalysed by acetylglutamate kinase: argB (OQ460_00130).
* Uroporphyrinogen I <=> Coproporphyrinogen I. Uroporphyrinogen I <=> Coproporphyrinogen I + 4 CO2 (R04972, EC 4.1.1.37). Catalysed by uroporphyrinogen decarboxylase: hemE.
* Heme <=> Heme O. Heme + H2O + trans,trans-Farnesyl diphosphate <=> Heme O + Diphosphate (R07411, EC 2.5.1.141). Catalysed by heme o synthase: cyoE (OQ460_01175), cyoE (OQ460_05745).
* L-Serine <=> Pyruvate. L-Serine <=> Pyruvate + Ammonia (R00220, EC 4.3.1.19). Catalysed by threonine dehydratase: ilvA (OQ460_12920), ilvA (OQ460_24250).
* L-Serine <=> O-Phospho-L-serine. O-Phospho-L-serine + H2O <=> L-Serine + Orthophosphate (R00582, EC 3.1.3.3). Catalysed by phosphoserine phosphatase: serB (OQ460_03325); phosphoserine / homoserine phosphotransferase: thrH.
* O-Phospho-L-serine <=> 3-Phosphonooxypyruvate. O-Phospho-L-serine + 2-Oxoglutarate <=> 3-Phosphonooxypyruvate + L-Glutamate (R04173, EC 2.6.1.52). Catalysed by phosphoserine aminotransferase: serC (OQ460_09380).
* L-Cystathionine <=> L-Homocysteine. L-Cystathionine + H2O <=> L-Homocysteine + Ammonia + Pyruvate (R01286, EC 4.4.1.13). Catalysed by cysteine-S-conjugate beta-lyase: OQ460_11365.
* L-Homocysteine <=> L-Methionine. 5-Methyltetrahydrofolate + L-Homocysteine <=> Tetrahydrofolate + L-Methionine (R00946, EC 2.1.1.13). Catalysed by 5-methyltetrahydrofolate--homocysteine methyltransferase: metH (OQ460_11630).
* 2-(2'-Methylthio)ethylmalic acid <=> 3-(2'-Methylthio)ethylmalic acid (R08620, EC 4.2.1.170). Catalysed by 3-isopropylmalate/(R)-2-methylmalate dehydratase large subunit: leuC.
* 2-Oxo-5-methylthiopentanoic acid <=> Homomethionine. 2-Oxo-5-methylthiopentanoic acid + L-Amino acid <=> Homomethionine + 2-Oxo acid (R08622, EC 2.6.1.-). Catalysed by branched-chain amino acid aminotransferase: OQ460_21455.
* L-Homocysteine <=> L-Methionine. 5-Methyltetrahydropteroyltri-L-glutamate + L-Homocysteine <=> Tetrahydropteroyltri-L-glutamate + L-Methionine (R04405, EC 2.1.1.14). Catalysed by 5-methyltetrahydropteroyltriglutamate--homocysteine methyltransferase: metE (OQ460_10885).
* 2-Phospho-D-glycerate <=> Phosphoenolpyruvate. 2-Phospho-D-glycerate <=> Phosphoenolpyruvate + H2O (R00658, EC 4.2.1.11). Catalysed by enolase 1/2/3: eno (OQ460_19345).
* 2-Phospho-D-glycerate <=> 3-Phospho-D-glycerate (R01518, EC 5.4.2.12). Catalysed by 2,3-bisphosphoglycerate-independent phosphoglycerate mutase: gpmI (OQ460_02550).
* Ammonia <=> L-Glutamine. L-Glutamine + H2O <=> L-Glutamate + Ammonia (R00256, EC 3.5.1.2, 6.3.5.5). Catalysed by glutaminase: glsB (OQ460_10835); carbamoyl-phosphate synthase large subunit: carB; carbamoyl-phosphate synthase small subunit: carA.
* L-Proline <=> (S)-1-Pyrroline-5-carboxylate. L-Proline + NAD+ <=> (S)-1-Pyrroline-5-carboxylate + NADH + H+ (R01248, EC 1.5.1.2). Catalysed by pyrroline-5-carboxylate reductase: proC (OQ460_23980).
* L-Proline <=> (S)-1-Pyrroline-5-carboxylate. L-Proline + NADP+ <=> (S)-1-Pyrroline-5-carboxylate + NADPH + H+ (R01251, EC 1.5.1.2). Catalysed by pyrroline-5-carboxylate reductase: proC.
* L-Proline <=> (S)-1-Pyrroline-5-carboxylate. L-Proline + Quinone <=> (S)-1-Pyrroline-5-carboxylate + Hydroquinone (R01253, EC 1.5.5.2). Catalysed by RHH-type transcriptional regulator, proline utilization regulon repressor / proline dehydrogenase / delta 1-pyrroline-5-carboxylate dehydrogenase: putA (OQ460_03095).
* ATP + Glycerol <=> ADP + sn-Glycerol 3-phosphate (R00847, EC 2.7.1.30). Catalysed by glycerol kinase: glpK (OQ460_20135).
* CDP-diacylglycerol <=> Phosphatidylserine. CDP-diacylglycerol + L-Serine <=> CMP + Phosphatidylserine (R01800, EC 2.7.8.8). Catalysed by CDP-diacylglycerol---serine O-phosphatidyltransferase: pssA (OQ460_12055).
* Phosphatidylserine <=> Phosphatidylethanolamine. Phosphatidylserine <=> Phosphatidylethanolamine + CO2 (R02055, EC 4.1.1.65). Catalysed by phosphatidylserine decarboxylase: asd (OQ460_03330).
* CDP-diacylglycerol <=> Phosphatidylcholine. CDP-diacylglycerol + Choline <=> CMP + Phosphatidylcholine (R05794, EC 2.7.8.24). Catalysed by phosphatidylcholine synthase: pcsA (OQ460_11280).
* ADP <=> ATP. ATP + NDP <=> ADP + Nucleoside triphosphate (R00331, EC 2.7.4.6). Catalysed by nucleoside-diphosphate kinase: ndk (OQ460_20025).
* N-Acetyl-L-glutamate 5-semialdehyde <=> N-Acetyl-L-glutamate 5-phosphate. N-Acetyl-L-glutamate 5-semialdehyde + Orthophosphate + NADP+ <=> N-Acetyl-L-glutamate 5-phosphate + NADPH + H+ (R03443, EC 1.2.1.38). Catalysed by N-acetyl-gamma-glutamyl-phosphate reductase: argC (OQ460_13215), argC (OQ460_22860).
* L-Ornithine <=> Putrescine. L-Ornithine <=> Putrescine + CO2 (R00670, EC 4.1.1.17). Catalysed by ornithine decarboxylase: OQ460_21435.
* sn-Glycerol 3-phosphate <=> Glycerone phosphate. sn-Glycerol 3-phosphate + FAD <=> Glycerone phosphate + FADH2 (R00848, EC 1.1.5.3). Catalysed by glycerol-3-phosphate dehydrogenase: glpD (OQ460_20145).
* sn-Glycerol 3-phosphate <=> 1-Acyl-sn-glycerol 3-phosphate. sn-Glycerol 3-phosphate + Acyl-CoA <=> 1-Acyl-sn-glycerol 3-phosphate + CoA (R00851, EC 2.3.1.15). Catalysed by glycerol-3-phosphate O-acyltransferase: plsB (OQ460_19520).
* 2-Polyprenyl-6-methoxyphenol <=> 2-Polyprenyl-6-methoxy-1,4-benzoquinone. 2-Polyprenyl-6-methoxyphenol + Oxygen <=> 2-Polyprenyl-6-methoxy-1,4-benzoquinone + H2O (R08773, EC 1.14.13.-). Catalysed by 2-octaprenyl-6-methoxyphenol hydroxylase: ubiH.
* D-Fructose 1,6-bisphosphate <=> Glycerone phosphate + D-Glyceraldehyde 3-phosphate (R01068, EC 4.1.2.13). Catalysed by fructose-bisphosphate aldolase, class II: fba (OQ460_23670).
* D-Glyceraldehyde 3-phosphate <=> Glycerone phosphate (R01015, EC 5.3.1.1). Catalysed by triosephosphate isomerase (TIM): tpiA (OQ460_04740).
* D-Glyceraldehyde 3-phosphate <=> 3-Phospho-D-glyceroyl phosphate. D-Glyceraldehyde 3-phosphate + Orthophosphate + NAD+ <=> 3-Phospho-D-glyceroyl phosphate + NADH + H+ (R01061, EC 1.2.1.12). Catalysed by glyceraldehyde 3-phosphate dehydrogenase (phosphorylating): OQ460_08690.
* D-Glyceraldehyde 3-phosphate + D-Fructose 6-phosphate <=> D-Erythrose 4-phosphate + D-Xylulose 5-phosphate. D-Fructose 6-phosphate + D-Glyceraldehyde 3-phosphate <=> D-Erythrose 4-phosphate + D-Xylulose 5-phosphate (R01067, EC 2.2.1.1). Catalysed by transketolase: tkt (OQ460_23695).
* D-Glyceraldehyde 3-phosphate + Sedoheptulose 7-phosphate <=> D-Xylulose 5-phosphate + D-Ribose 5-phosphate. Sedoheptulose 7-phosphate + D-Glyceraldehyde 3-phosphate <=> D-Ribose 5-phosphate + D-Xylulose 5-phosphate (R01641, EC 2.2.1.1). Catalysed by transketolase: tkt.
* D-Ribose 5-phosphate <=> D-Ribulose 5-phosphate (R01056, EC 5.3.1.6). Catalysed by ribose 5-phosphate isomerase A: rpiA (OQ460_24255); ribose 5-phosphate isomerase B: rpiB (OQ460_14370).
* D-Glyceraldehyde 3-phosphate + Sedoheptulose 7-phosphate <=> D-Erythrose 4-phosphate + D-Fructose 6-phosphate. Sedoheptulose 7-phosphate + D-Glyceraldehyde 3-phosphate <=> D-Erythrose 4-phosphate + D-Fructose 6-phosphate (R08575, EC 2.2.1.2). Catalysed by transaldolase: tal (OQ460_17355), tal (OQ460_22345).
* 2-Oxoadipate <=> Glutaryl-CoA. 2-Oxoadipate + CoA + NAD+ <=> Glutaryl-CoA + CO2 + NADH + H+ (R01933, EC 1.2.1.-). Catalysed by dihydrolipoyl dehydrogenase: lpdA; 2-oxoglutarate dehydrogenase E2 component (dihydrolipoamide succinyltransferase): odhB.
* Indole <=> L-Tryptophan. L-Serine + Indole <=> L-Tryptophan + H2O (R00674, EC 4.2.1.20). Catalysed by tryptophan synthase alpha chain: trpA.
* L-Arginine <=> L-Citrulline. L-Arginine + H2O <=> L-Citrulline + Ammonia (R00552, EC 3.5.3.6). Catalysed by arginine deiminase: arcA (OQ460_06810).
* L-Arginine <=> Agmatine. L-Arginine <=> Agmatine + CO2 (R00566, EC 4.1.1.19). Catalysed by arginine decarboxylase: speA (OQ460_03905).
* Agmatine <=> N-Carbamoylputrescine. Agmatine + H2O <=> N-Carbamoylputrescine + Ammonia (R01416, EC 3.5.3.12). Catalysed by agmatine deiminase: aguA (OQ460_02250).
* (S)-Malate <=> Fumarate. (S)-Malate <=> Fumarate + H2O (R01082, EC 4.2.1.2). Catalysed by fumarate hydratase, class I: OQ460_06485.
* D-Glucose 1-phosphate <=> alpha-D-Glucose 6-phosphate (R00959, EC 5.4.2.2). Catalysed by phosphoglucomutase: pgm (OQ460_12425).
* alpha-D-Glucose 6-phosphate <=> beta-D-Glucose 6-phosphate (R02739, EC 5.3.1.9). Catalysed by glucose-6-phosphate isomerase: pgi (OQ460_04820).
* beta-D-Glucose 6-phosphate <=> D-Glucono-1,5-lactone 6-phosphate. beta-D-Glucose 6-phosphate + NADP+ <=> D-Glucono-1,5-lactone 6-phosphate + NADPH + H+ (R02736, EC 1.1.1.363, 1.1.1.49). Catalysed by glucose-6-phosphate 1-dehydrogenase: zwf (OQ460_07015), zwf (OQ460_11765).
* D-Glucono-1,5-lactone 6-phosphate <=> 6-Phospho-D-gluconate. D-Glucono-1,5-lactone 6-phosphate + H2O <=> 6-Phospho-D-gluconate (R02035, EC 3.1.1.31). Catalysed by 6-phosphogluconolactonase: pgl (OQ460_07020).
* 6-Phospho-D-gluconate <=> D-Ribulose 5-phosphate. 6-Phospho-D-gluconate + NADP+ <=> D-Ribulose 5-phosphate + CO2 + NADPH + H+ (R01528, EC 1.1.1.44). Catalysed by 6-phosphogluconate dehydrogenase: gnd (OQ460_11760).
* 6-Phospho-D-gluconate <=> D-Ribulose 5-phosphate. 6-Phospho-D-gluconate + NAD+ <=> D-Ribulose 5-phosphate + CO2 + NADH + H+ (R10221, EC 1.1.1.343). Catalysed by 6-phosphogluconate dehydrogenase: gnd.
* beta-D-Glucose 6-phosphate <=> D-Glucono-1,5-lactone 6-phosphate. beta-D-Glucose 6-phosphate + NAD+ <=> D-Glucono-1,5-lactone 6-phosphate + NADH + H+ (R10907, EC 1.1.1.363). Catalysed by glucose-6-phosphate 1-dehydrogenase: zwf.
* alpha-D-Glucose 6-phosphate <=> beta-D-Fructose 6-phosphate (R02740, EC 5.3.1.9). Catalysed by glucose-6-phosphate isomerase: pgi.
* alpha-D-Glucose 6-phosphate <=> D-Fructose 6-phosphate (R13199, EC 5.3.1.9). Catalysed by glucose-6-phosphate isomerase: pgi.
* D-Glucose 1-phosphate <=> D-Glucose 6-phosphate (R08639, EC 5.4.2.2). Catalysed by phosphoglucomutase: pgm.
* D-Glucose 6-phosphate <=> D-Fructose 6-phosphate (R00771, EC 5.3.1.9). Catalysed by glucose-6-phosphate isomerase: pgi.
* 1D-myo-Inositol 3-phosphate <=> myo-Inositol. 1D-myo-Inositol 3-phosphate + H2O <=> myo-Inositol + Orthophosphate (R01187, EC 3.1.3.25). Catalysed by myo-inositol-1(or 4)-monophosphatase: suhB (OQ460_20080).
* Starch <=> D-Glucose 1-phosphate. Starch + Orthophosphate <=> Amylose + D-Glucose 1-phosphate (R02111, EC 2.4.1.1). Catalysed by glycogen phosphorylase: OQ460_02620; 4-alpha-glucanotransferase: malQ (OQ460_12735).
* Starch <=> Maltose + Dextrin. Starch <=> Dextrin + Maltose (R02112, EC 3.2.1.1). Catalysed by maltose alpha-D-glucosyltransferase / alpha-amylase: treS (OQ460_12790).
* Maltodextrin <=> Maltose. Maltodextrin + H2O <=> Maltose (R11262, EC 3.2.1.1). Catalysed by maltose alpha-D-glucosyltransferase / alpha-amylase: treS.
* L-Homoserine <=> O-Succinyl-L-homoserine. Succinyl-CoA + L-Homoserine <=> CoA + O-Succinyl-L-homoserine (R01777, EC 2.3.1.46). Catalysed by homoserine O-acetyltransferase/O-succinyltransferase: metX (OQ460_23990).
* Succinate <=> Succinyl-CoA. ATP + Succinate + CoA <=> ADP + Orthophosphate + Succinyl-CoA (R00405, EC 6.2.1.5). Catalysed by succinyl-CoA synthetase alpha subunit: sucD (OQ460_17505); succinyl-CoA synthetase beta subunit: sucC (OQ460_17510).
* Succinate <=> Fumarate. Quinone + Succinate <=> Hydroquinone + Fumarate (R02164, EC 1.3.5.1). Catalysed by succinate dehydrogenase flavoprotein subunit: sdhA (OQ460_17535); succinate dehydrogenase membrane anchor subunit: sdhD (OQ460_17540).
* L-Threonine <=> 2-Oxobutanoate. L-Threonine <=> 2-Oxobutanoate + Ammonia (R00996, EC 4.3.1.19). Catalysed by threonine dehydratase: ilvA.
* beta-Citronellol <=> (R)-(+)-Citronellal. beta-Citronellol + NAD+ <=> (R)-(+)-Citronellal + NADH + H+ (R10125, EC 1.1.1.-). Catalysed by citronellol/citronellal dehydrogenase: OQ460_09910.
* Fe-coproporphyrin III <=> Coproporphyrin III. Fe-coproporphyrin III + 2 H+ <=> Coproporphyrin III + Fe2+ (R11329, EC 4.99.1.9). Catalysed by protoporphyrin/coproporphyrin ferrochelatase: hemH.
* Aminofructose 6-phosphate <=> Iminoerythrose 4-phosphate. Aminofructose 6-phosphate + D-Ribose 5-phosphate <=> Iminoerythrose 4-phosphate + Sedoheptulose 7-phosphate (R06590, EC 2.2.1.1). Catalysed by transketolase: tkt.
* IMP <=> 1-(5'-Phosphoribosyl)-5-formamido-4-imidazolecarboxamide. IMP + H2O <=> 1-(5'-Phosphoribosyl)-5-formamido-4-imidazolecarboxamide (R01127, EC 3.5.4.10). Catalysed by phosphoribosylaminoimidazolecarboxamide formyltransferase / IMP cyclohydrolase: purH (OQ460_03840).
* Xanthosine 5'-phosphate <=> Xanthosine. Xanthosine 5'-phosphate + H2O <=> Xanthosine + Orthophosphate (R02719, EC 3.1.3.5). Catalysed by 5'/3'-nucleotidase: surE (OQ460_19305).
* Sulfate <=> Adenylyl sulfate. ATP + Sulfate <=> Diphosphate + Adenylyl sulfate (R00529, EC 2.7.7.4). Catalysed by bifunctional enzyme CysN/CysC: cysN (OQ460_05445); sulfate adenylyltransferase subunit 2: cysD (OQ460_05435).
* N-Acetylornithine <=> L-Ornithine. N-Acetylornithine + H2O <=> Acetate + L-Ornithine (R00669, EC 3.5.1.16). Catalysed by acetylornithine deacetylase: argE (OQ460_12215).
* 5-Phosphoribosylamine <=> 5-Phospho-alpha-D-ribose 1-diphosphate. 5-Phosphoribosylamine + Diphosphate + L-Glutamate <=> L-Glutamine + 5-Phospho-alpha-D-ribose 1-diphosphate + H2O (R01072, EC 2.4.2.14). Catalysed by amidophosphoribosyltransferase: purF (OQ460_16480).
* L-Leucine <=> 4-Methyl-2-oxopentanoate. L-Leucine + 2-Oxoglutarate <=> 4-Methyl-2-oxopentanoate + L-Glutamate (R01090, EC 2.6.1.42). Catalysed by branched-chain amino acid aminotransferase: OQ460_21455.
* Butanoyl-CoA <=> Crotonoyl-CoA. Butanoyl-CoA + NAD+ <=> Crotonoyl-CoA + NADH + H+ (R01171, EC 1.3.1.44). Catalysed by enoyl-[acyl-carrier protein] reductase / trans-2-enoyl-CoA reductase (NAD+): fabV (OQ460_16900).
* (S)-3-Hydroxybutanoyl-CoA <=> Acetoacetyl-CoA. (S)-3-Hydroxybutanoyl-CoA + NAD+ <=> Acetoacetyl-CoA + NADH + H+ (R01975, EC 1.1.1.35). Catalysed by 3-hydroxyacyl-CoA dehydrogenase / enoyl-CoA hydratase / 3-hydroxybutyryl-CoA epimerase / enoyl-CoA isomerase: fadB (OQ460_08625).
* N-Acetylornithine <=> N-Acetyl-L-glutamate 5-semialdehyde. N-Acetylornithine + 2-Oxoglutarate <=> N-Acetyl-L-glutamate 5-semialdehyde + L-Glutamate (R02283, EC 2.6.1.11). Catalysed by acetylornithine/N-succinyldiaminopimelate aminotransferase: OQ460_16885.
* Prunasin <=> Mandelonitrile. Prunasin + H2O <=> Mandelonitrile + D-Glucose (R02558, EC 3.2.1.21). Catalysed by beta-glucosidase: bglX.
* (R,R)-Butane-2,3-diol <=> (R)-Acetoin. (R,R)-Butane-2,3-diol + NAD+ <=> (R)-Acetoin + NADH + H+ (R02946, EC 1.1.1.4). Catalysed by meso-butanediol dehydrogenase / (S,S)-butanediol dehydrogenase / diacetyl reductase: OQ460_15975.
* Prunasin <=> Amygdalin. Prunasin + D-Glucose <=> Amygdalin + H2O (R02985, EC 3.2.1.21). Catalysed by beta-glucosidase: bglX.
* (S)-3-Hydroxybutanoyl-CoA <=> Crotonoyl-CoA. (S)-3-Hydroxybutanoyl-CoA <=> Crotonoyl-CoA + H2O (R03026, EC 4.2.1.17). Catalysed by enoyl-CoA hydratase: OQ460_11925; 3-hydroxyacyl-CoA dehydrogenase / enoyl-CoA hydratase / 3-hydroxybutyryl-CoA epimerase / enoyl-CoA isomerase: fadB.
* (S,S)-Butane-2,3-diol <=> (S)-Acetoin. (S,S)-Butane-2,3-diol + NAD+ <=> (S)-Acetoin + NADH + H+ (R03707, EC 1.1.1.76). Catalysed by meso-butanediol dehydrogenase / (S,S)-butanediol dehydrogenase / diacetyl reductase: OQ460_15975.
* 5'-Phosphoribosylglycinamide <=> 5'-Phosphoribosyl-N-formylglycinamide. 10-Formyltetrahydrofolate + 5'-Phosphoribosylglycinamide <=> Tetrahydrofolate + 5'-Phosphoribosyl-N-formylglycinamide (R04325, EC 2.1.2.2). Catalysed by phosphoribosylglycinamide formyltransferase 1: purN (OQ460_18165).
* 5'-Phosphoribosyl-N-formylglycinamide <=> 2-(Formamido)-N1-(5'-phosphoribosyl)acetamidine. ATP + 5'-Phosphoribosyl-N-formylglycinamide + L-Glutamine + H2O <=> ADP + Orthophosphate + 2-(Formamido)-N1-(5'-phosphoribosyl)acetamidine + L-Glutamate (R04463, EC 6.3.5.3). Catalysed by phosphoribosylformylglycinamidine synthase: purL (OQ460_19895).
* 2-(Formamido)-N1-(5'-phosphoribosyl)acetamidine <=> Aminoimidazole ribotide. ATP + 2-(Formamido)-N1-(5'-phosphoribosyl)acetamidine <=> ADP + Orthophosphate + Aminoimidazole ribotide (R04208, EC 6.3.3.1). Catalysed by phosphoribosylformylglycinamidine cyclo-ligase: purM (OQ460_18160).
* 1-(5-Phospho-D-ribosyl)-5-amino-4-imidazolecarboxylate <=> 1-(5'-Phosphoribosyl)-5-amino-4-(N-succinocarboxamide)-imidazole. ATP + 1-(5-Phospho-D-ribosyl)-5-amino-4-imidazolecarboxylate + L-Aspartate <=> ADP + Orthophosphate + 1-(5'-Phosphoribosyl)-5-amino-4-(N-succinocarboxamide)-imidazole (R04591, EC 6.3.2.6). Catalysed by phosphoribosylaminoimidazole-succinocarboxamide synthase: purC (OQ460_18605).
* 1-(5'-Phosphoribosyl)-5-amino-4-(N-succinocarboxamide)-imidazole <=> 1-(5'-Phosphoribosyl)-5-amino-4-imidazolecarboxamide. 1-(5'-Phosphoribosyl)-5-amino-4-(N-succinocarboxamide)-imidazole <=> Fumarate + 1-(5'-Phosphoribosyl)-5-amino-4-imidazolecarboxamide (R04559, EC 4.3.2.2). Catalysed by adenylosuccinate lyase: purB (OQ460_14875).
* 1-(5'-Phosphoribosyl)-5-amino-4-imidazolecarboxamide <=> 1-(5'-Phosphoribosyl)-5-formamido-4-imidazolecarboxamide. 10-Formyltetrahydrofolate + 1-(5'-Phosphoribosyl)-5-amino-4-imidazolecarboxamide <=> Tetrahydrofolate + 1-(5'-Phosphoribosyl)-5-formamido-4-imidazolecarboxamide (R04560, EC 2.1.2.3). Catalysed by phosphoribosylaminoimidazolecarboxamide formyltransferase / IMP cyclohydrolase: purH.
* (2S,3S)-3-Hydroxy-2-methylbutanoyl-CoA <=> 2-Methylacetoacetyl-CoA. (2S,3S)-3-Hydroxy-2-methylbutanoyl-CoA + NAD+ <=> 2-Methylacetoacetyl-CoA + NADH + H+ (R04203, EC 1.1.1.35). Catalysed by 3-hydroxyacyl-CoA dehydrogenase / enoyl-CoA hydratase / 3-hydroxybutyryl-CoA epimerase / enoyl-CoA isomerase: fadB.
* (2S,3S)-3-Hydroxy-2-methylbutanoyl-CoA <=> 2-Methylbut-2-enoyl-CoA. (2S,3S)-3-Hydroxy-2-methylbutanoyl-CoA <=> 2-Methylbut-2-enoyl-CoA + H2O (R04204, EC 4.2.1.17). Catalysed by enoyl-CoA hydratase: OQ460_11925; 3-hydroxyacyl-CoA dehydrogenase / enoyl-CoA hydratase / 3-hydroxybutyryl-CoA epimerase / enoyl-CoA isomerase: fadB.
* Ethanol <=> Acetaldehyde. Ethanol + 2 Ferricytochrome c <=> 2 Ferrocytochrome c + Acetaldehyde + 2 H+ (R05198, EC 1.1.2.8). Catalysed by alcohol dehydrogenase (cytochrome c): exaA (OQ460_15450).
* 2-Octaprenyl-3-methyl-5-hydroxy-6-methoxy-1,4-benzoquinone <=> Ubiquinone-8. 2-Octaprenyl-3-methyl-5-hydroxy-6-methoxy-1,4-benzoquinone + S-Adenosyl-L-methionine <=> Ubiquinone-8 + S-Adenosyl-L-homocysteine (R05614, EC 2.1.1.64). Catalysed by 2-polyprenyl-6-hydroxyphenyl methylase / 3-demethylubiquinone-9 3-methyltransferase: ubiG.
* meso-2,3-Butanediol <=> (R)-Acetoin. meso-2,3-Butanediol + NAD+ <=> (R)-Acetoin + NADH + H+ (R10505, EC 1.1.1.-). Catalysed by meso-butanediol dehydrogenase / (S,S)-butanediol dehydrogenase / diacetyl reductase: OQ460_15975.
* UDP-glucose <=> D-Glucose 1-phosphate. UTP + D-Glucose 1-phosphate <=> Diphosphate + UDP-glucose (R00289, EC 2.7.7.9). Catalysed by UTP--glucose-1-phosphate uridylyltransferase: galU (OQ460_13115), galU (OQ460_17300).
* Enzyme N6-(dihydrolipoyl)lysine + NAD+ <=> Enzyme N6-(lipoyl)lysine + NADH + H+ (R07618, EC 1.8.1.4). Catalysed by dihydrolipoyl dehydrogenase: lpdA.

[Other genes on the map]
* glpE (OQ460_23030): thiosulfate sulfurtransferase [K02439; EC 2.8.1.1]
* plsX (OQ460_07820): phosphate acyltransferase [K03621; EC 2.3.1.274]
* aguB (OQ460_02245): N-carbamoylputrescine amidase [K12251; EC 3.5.1.53]

Name of this pathway: Biosynthesis of secondary metabolites - Pseudomonas imrae
KEGG pathway pim01110

[Modules complete in this genome]
* Valine/isoleucine biosynthesis, pyruvate => valine / 2-oxobutanoate => isoleucine (M00019)
* Shikimate pathway, phosphoenolpyruvate + erythrose-4P => chorismate (M00022)
* Tryptophan biosynthesis, chorismate => tryptophan (M00023)
* Phenylalanine biosynthesis, chorismate => phenylpyruvate => phenylalanine (M00024)
* Histidine biosynthesis, PRPP => histidine (M00026)
* Ubiquinone biosynthesis, prokaryotes, chorismate (+ polyprenyl-PP) => ubiquinol (M00117)
* Heme biosynthesis, plants and bacteria, glutamate => heme (M00121)
* Leucine biosynthesis, 2-oxoisovalerate => 2-oxoisocaproate (M00432)
* dTDP-L-Rha biosynthesis, Glc-1P => dTDP-L-Rha (M00793)
